One subsystem of Peptostreptococcus_stomatis_DSM_17678 (opencobra/cobratoolbox), a genome-scale metabolic model of Peptostreptococcus stomatis DSM 17678: 109 reactions and 5 genes.

1. 3-hydroxyacyl-[acyl-carrier-protein] dehydratase (n-C12:1), EC 4.2.1.61
   (R)-3-hydroxy-cis-dodec-5-enoyl-[acyl-carrier protein] -> H2O + trans-3-cis-5-dodecenoyl-[acyl-carrier protein]  (cytosol)

2. enoyl-[acyl-carrier-protein] reductase (NADH) (n-C12:1), EC 1.3.1.9
   H+ + trans-3-cis-5-dodecenoyl-[acyl-carrier protein] + NADH -> cis-dodec-5-enoyl-[acyl-carrier protein] (n-C12:1) + NAD+  (cytosol)

3. 3-oxoacyl-[acyl-carrier-protein] synthase (n-C14:1), EC 2.3.1.41
   H+ + Malonyl-[acyl-carrier protein] + cis-dodec-5-enoyl-[acyl-carrier protein] (n-C12:1) -> acyl carrier protein + CO2 + 3-oxo-cis-myristol-7-eoyl-[acyl-carrier protein]  (cytosol)

4. acyl-[acyl-carrier-protein] synthetase  (n-C18:0), EC 6.2.1.20
   ATP + acyl carrier protein + octadecanoate (n-C18:0) -> AMP + Octadecanoyl-ACP (n-C18:0ACP) + Diphosphate  (cytosol)

5. acyl-[acyl-carrier-protein] synthetase  (n-C12:0), EC 6.2.1.
   ATP + acyl carrier protein + laurate -> Dodecanoyl-ACP (n-C12:0ACP) + AMP + Diphosphate  (cytosol)

6. 3-oxoacyl-[acyl-carrier-protein] synthase (n-C14:0), EC 2.3.1.86
   H+ + Malonyl-[acyl-carrier protein] + Dodecanoyl-ACP (n-C12:0ACP) -> acyl carrier protein + 3-Oxotetradecanoyl-[acyl-carrier protein] + CO2  (cytosol)
   Genes: g.2602.peg.1204 and g.2602.peg.1787

7. 3-oxoacyl-[acyl-carrier-protein] reductase (n-C14:0), EC 1.1.1.100, 2.3.1.-, 2.3.1.85
   H+ + NADPH + 3-Oxotetradecanoyl-[acyl-carrier protein] <-> (R)-3-Hydroxytetradecanoyl-[acyl-carrier protein] + NADP+  (cytosol)
   Genes: g.2602.peg.466 or g.2602.peg.1305 or g.2602.peg.661

8. 3-hydroxyacyl-[acyl-carrier-protein] dehydratase (n-C14:0), EC 2.3.1.-, 2.3.1.85, 2.3.1.86
   (R)-3-Hydroxytetradecanoyl-[acyl-carrier protein] -> H2O + trans-Tetradec-2-enoyl-[acyl-carrier protein]  (cytosol)

9. enoyl-[acyl-carrier-protein] reductase (NADH) (n-C14:0), EC 2.3.1.-
   H+ + trans-Tetradec-2-enoyl-[acyl-carrier protein] + NADH -> Myristoyl-ACP (n-C14:0ACP) + NAD+  (cytosol)

10. 3-oxoacyl-[acyl-carrier-protein] synthase (n-C16:0), EC 2.3.1.86
   H+ + Malonyl-[acyl-carrier protein] + Myristoyl-ACP (n-C14:0ACP) -> acyl carrier protein + 3-Oxohexadecanoyl-[acyl-carrier protein] + CO2  (cytosol)
   Genes: g.2602.peg.1787 and g.2602.peg.1204

11. 3-oxoacyl-[acyl-carrier-protein] reductase (n-C16:0), EC 1.1.1.100, 2.3.1.-, 2.3.1.85
   H+ + NADPH + 3-Oxohexadecanoyl-[acyl-carrier protein] <-> R-3-hydroxypalmitoyl-[acyl-carrier protein] + NADP+  (cytosol)
   Genes: g.2602.peg.661 or g.2602.peg.466 or g.2602.peg.1305

12. 3-hydroxyacyl-[acyl-carrier-protein] dehydratase (n-C16:0), EC 2.3.1.-, 2.3.1.85, 2.3.1.86
   R-3-hydroxypalmitoyl-[acyl-carrier protein] -> H2O + trans-Hexadec-2-enoyl-[acyl-carrier protein]  (cytosol)

13. enoyl-[acyl-carrier-protein] reductase (NADH) (n-C16:0), EC 1.3.1.9
   H+ + trans-Hexadec-2-enoyl-[acyl-carrier protein] + NADH -> Palmitoyl-ACP (n-C16:0ACP) + NAD+  (cytosol)

14. 3-oxoacyl-[acyl-carrier-protein] synthase (n-C18:0), EC 2.3.1.41
   H+ + Malonyl-[acyl-carrier protein] + Palmitoyl-ACP (n-C16:0ACP) -> acyl carrier protein + 3-Oxooctadecanoyl-[acyl-carrier protein] + CO2  (cytosol)
   Genes: g.2602.peg.1787 and g.2602.peg.1204

15. 3-oxoacyl-[acyl-carrier-protein] reductase (n-C18:0), EC 1.1.1.100
   H+ + NADPH + 3-Oxooctadecanoyl-[acyl-carrier protein] <-> (R)-3-Hydroxyoctadecanoyl-[acyl-carrier protein] + NADP+  (cytosol)
   Genes: g.2602.peg.1305 or g.2602.peg.466 or g.2602.peg.661

16. 3-hydroxyacyl-[acyl-carrier-protein] dehydratase (n-C18:0), EC 2.3.1.-, 4.2.1.-, 4.2.1.61
   (R)-3-Hydroxyoctadecanoyl-[acyl-carrier protein] -> H2O + trans-octadec-2-enoyl-[acyl-carrier protein]  (cytosol)

17. enoyl-[acyl-carrier-protein] reductase (NADH) (n-C18:0), EC 1.3.1.9
   H+ + trans-octadec-2-enoyl-[acyl-carrier protein] + NADH -> Octadecanoyl-ACP (n-C18:0ACP) + NAD+  (cytosol)

18. 3-hydroxy-palmetoyl-ACP synthesis
   2 H+ + NADPH + Malonyl-[acyl-carrier protein] + Myristoyl-ACP (n-C14:0ACP) -> acyl carrier protein + R-3-hydroxypalmitoyl-[acyl-carrier protein] + NADP+ + CO2  (cytosol)

19. 3-hydroxyacyl-[acyl-carrier-protein] dehydratase (n-C14:1), EC 4.2.1.61
   (R)-3-hydroxy-cis-myristol-7-eoyl-[acyl-carrier protein] -> H2O + trans-3-cis-7-myristoleoyl-[acyl-carrier protein]  (cytosol)

20. enoyl-[acyl-carrier-protein] reductase (NADH) (n-C14:1), EC 1.3.1.9
   H+ + trans-3-cis-7-myristoleoyl-[acyl-carrier protein] + NADH -> cis-tetradec-7-enoyl-[acyl-carrier protein] (n-C14:1) + NAD+  (cytosol)

21. 3-oxoacyl-[acyl-carrier-protein] synthase (n-C16:1), EC 2.3.1.41
   H+ + Malonyl-[acyl-carrier protein] + cis-tetradec-7-enoyl-[acyl-carrier protein] (n-C14:1) -> acyl carrier protein + CO2 + 3-oxo-cis-palm-9-eoyl-[acyl-carrier protein]  (cytosol)

22. 3-hydroxyacyl-[acyl-carrier-protein] dehydratase (n-C16:1), EC 4.2.1.61
   (R)-3-hydroxy-cis-palm-9-eoyl-[acyl-carrier protein] -> H2O + trans-3-cis-9-palmitoleoyl-[acyl-carrier protein]  (cytosol)

23. enoyl-[acyl-carrier-protein] reductase (NADH) (n-C16:1), EC 1.3.1.9
   H+ + trans-3-cis-9-palmitoleoyl-[acyl-carrier protein] + NADH -> cis-hexadec-9-enoyl-[acyl-carrier protein] (n-C16:1) + NAD+  (cytosol)

24. 3-oxoacyl-[acyl-carrier-protein] synthase (n-C18:1), EC 2.3.1.179
   H+ + Malonyl-[acyl-carrier protein] + cis-hexadec-9-enoyl-[acyl-carrier protein] (n-C16:1) -> acyl carrier protein + CO2 + 3-oxo-cis-vacc-11-enoyl-[acyl-carrier protein]  (cytosol)

25. 3-hydroxyacyl-[acyl-carrier-protein] dehydratase (n-C18:1), EC 4.2.1.61
   (R)-3-hydroxy-cis-vacc-11-enoyl-[acyl-carrier protein] -> H2O + trans-3-cis-11-vacceoyl-[acyl-carrier protein]  (cytosol)

26. enoyl-[acyl-carrier-protein] reductase (NADH) (n-C18:1), EC 1.3.1.9
   H+ + trans-3-cis-11-vacceoyl-[acyl-carrier protein] + NADH -> NAD+ + cis-octadec-11-enoyl-[acyl-carrier protein] (n-C18:1)  (cytosol)

27. 10-methyl-undecanoyl-ACPmalonyl-[acyl-carrier-protein] C-acyltransferase (decarboxylating)
   H+ + Malonyl-[acyl-carrier protein] + 10-methyl-undecanoyl-ACP -> acyl carrier protein + 12-methyl-3-oxo-tridecanoyl-ACP + CO2  (cytosol)
   Genes: g.2602.peg.1204 and g.2602.peg.1787

28. 12-methyl-3-oxo-tridecanoyl-ACPNADP+ oxidoreductase
   H+ + NADPH + 12-methyl-3-oxo-tridecanoyl-ACP <-> NADP+ + 12-methyl-3-hydroxy-tridecanoyl-ACP  (cytosol)
   Genes: g.2602.peg.466 or g.2602.peg.1305 or g.2602.peg.661

29. 3-oxoacyl-[acyl-carrier-protein] synthase (n-C12:1), EC 2.3.1.41
   H+ + Malonyl-[acyl-carrier protein] + cis-dec-3-enoyl-[acyl-carrier protein] (n-C10:1) -> acyl carrier protein + CO2 + 3-oxo-cis-dodec-5-enoyl-[acyl-carrier protein]  (cytosol)

30. 12-methyl-tridecanoyl-ACPmalonyl-[acyl-carrier-protein] C-acyltransferase (decarboxylating)
   H+ + Malonyl-[acyl-carrier protein] + 12-methyl-tridecanoyl-ACP -> acyl carrier protein + 14-methyl-3-oxo-pentadecanoyl-ACP + CO2  (cytosol)
   Genes: g.2602.peg.1204 and g.2602.peg.1787

31. 14-methyl-3-oxo-pentadecanoyl-ACPNADP+ oxidoreductase
   H+ + NADPH + 14-methyl-3-oxo-pentadecanoyl-ACP <-> NADP+ + 14-methyl-3-hydroxy-pentadecanoyl-ACP  (cytosol)
   Genes: g.2602.peg.1305 or g.2602.peg.466 or g.2602.peg.661

32. 2-methylpropionyl-ACPmalonyl-[acyl-carrier-protein] C-acyltransferase (decarboxylating)
   H+ + Malonyl-[acyl-carrier protein] + 2-methylpropionyl-ACP,isobutyryl-ACP -> acyl carrier protein + 4-methyl-3-oxo-pentanoyl-ACP + CO2  (cytosol)
   Genes: g.2602.peg.1204 and g.2602.peg.1787

33. 4-methyl-3-oxo-pentanoyl-ACPNADP+ oxidoreductase
   H+ + NADPH + 4-methyl-3-oxo-pentanoyl-ACP <-> NADP+ + 4-methyl-3-hydroxy-pentanoyl-ACP  (cytosol)
   Genes: g.2602.peg.466 or g.2602.peg.1305 or g.2602.peg.661

34. 3-methylbutanoyl-ACPmalonyl-[acyl-carrier-protein] C-acyltransferase (decarboxylating)
   H+ + Malonyl-[acyl-carrier protein] + 3-methylbutanoyl-ACP,isovaleryl-ACP -> acyl carrier protein + 5-methyl-3-oxo-hexanoyl-ACP + CO2  (cytosol)
   Genes: g.2602.peg.1787 and g.2602.peg.1204

35. 5-methyl-3-oxo-hexanoyl-ACPNADP+ oxidoreductase
   H+ + NADPH + 5-methyl-3-oxo-hexanoyl-ACP <-> 5-methyl-3-hydroxy-hexanoyl-ACP + NADP+  (cytosol)
   Genes: g.2602.peg.1305 or g.2602.peg.466 or g.2602.peg.661

36. 5-methyl-3-hydroxy-hexanoyl-ACP hydro-lyase
   5-methyl-3-hydroxy-hexanoyl-ACP -> H2O + 5-methyl-trans-hex-2-enoyl-ACP  (cytosol)
   Genes: unknown gene

37. 5mthex2eACP[c][e]:nad[c]P+ oxidoreductase (A-specific)
   H+ + 5-methyl-trans-hex-2-enoyl-ACP + NADPH -> NADP+ + 5-methyl-hexanoyl-ACP  (cytosol)
   Genes: unknown gene

38. 5-methyl-hexanoyl-ACPmalonyl-[acyl-carrier-protein] C-acyltransferase (decarboxylating)
   H+ + Malonyl-[acyl-carrier protein] + 5-methyl-hexanoyl-ACP -> acyl carrier protein + 7-methyl-3-oxo-octanoyl-ACP + CO2  (cytosol)
   Genes: g.2602.peg.1787 and g.2602.peg.1204

39. 7-methyl-3-oxo-octanoyl-ACPNADP+ oxidoreductase
   H+ + NADPH + 7-methyl-3-oxo-octanoyl-ACP <-> 7-methyl-3-hydroxy-octanoyl-ACP + NADP+  (cytosol)
   Genes: g.2602.peg.661 or g.2602.peg.466 or g.2602.peg.1305

40. 7-methyl-3-hydroxy-octanoyl-ACP hydro-lyase
   7-methyl-3-hydroxy-octanoyl-ACP -> H2O + 7-methyl-trans-oct-2-enoyl-ACP  (cytosol)
   Genes: unknown gene

41. 7mtoct2eACP[c][e]:nad[c]P+ oxidoreductase (A-specific)
   H+ + 7-methyl-trans-oct-2-enoyl-ACP + NADPH -> NADP+ + 7-methyl-octanoyl-ACP  (cytosol)
   Genes: unknown gene

42. 7-methyl-octanoyl-ACPmalonyl-[acyl-carrier-protein] C-acyltransferase (decarboxylating)
   H+ + Malonyl-[acyl-carrier protein] + 7-methyl-octanoyl-ACP -> acyl carrier protein + 9-methyl-3-oxo-decanoyl-ACP + CO2  (cytosol)
   Genes: g.2602.peg.1787 and g.2602.peg.1204

43. 9-methyl-3-oxo-decanoyl-ACPNADP+ oxidoreductase
   H+ + NADPH + 9-methyl-3-oxo-decanoyl-ACP <-> 9-methyl-3-hydroxy-decanoyl-ACP + NADP+  (cytosol)
   Genes: g.2602.peg.661 or g.2602.peg.466 or g.2602.peg.1305

44. 9-methyl-3-hydroxy-decanoyl-ACP hydro-lyase
   9-methyl-3-hydroxy-decanoyl-ACP -> H2O + 9-methyl-trans-dec-2-enoyl-ACP  (cytosol)
   Genes: unknown gene

45. 9-methyl-trans-dec-2-enoyl-ACPNAD+ oxidoreductase (A-specific)
   H+ + 9-methyl-trans-dec-2-enoyl-ACP + NADH -> 9-methyl-decanoyl-ACP + NAD+  (cytosol)
   Genes: unknown gene

46. 9-methyl-decanoyl-ACPmalonyl-[acyl-carrier-protein] C-acyltransferase (decarboxylating)
   H+ + Malonyl-[acyl-carrier protein] + 9-methyl-decanoyl-ACP -> acyl carrier protein + 11-methyl-3-oxo-dodecanoyl-ACP + CO2  (cytosol)
   Genes: g.2602.peg.1204 and g.2602.peg.1787

47. 11-methyl-3-oxo-dodecanoyl-ACPNADP+ oxidoreductase
   H+ + NADPH + 11-methyl-3-oxo-dodecanoyl-ACP <-> 11-methyl-3-hydroxy-dodecanoyl-ACP + NADP+  (cytosol)
   Genes: g.2602.peg.661 or g.2602.peg.466 or g.2602.peg.1305

48. 11-methyl-3-hydroxy-dodecanoyl-ACP hydro-lyase
   11-methyl-3-hydroxy-dodecanoyl-ACP -> H2O + 11-methyl-trans-dodec-2-enoyl-ACP  (cytosol)
   Genes: unknown gene

49. 11-methyl-trans-dodec-2-enoyl-ACPNAD+ oxidoreductase (A-specific)
   H+ + 11-methyl-trans-dodec-2-enoyl-ACP + NADH -> 11-methyl-dodecanoyl-ACP + NAD+  (cytosol)
   Genes: unknown gene

50. 11-methyl-dodecanoyl-ACPmalonyl-[acyl-carrier-protein] C-acyltransferase (decarboxylating)
   H+ + Malonyl-[acyl-carrier protein] + 11-methyl-dodecanoyl-ACP -> acyl carrier protein + 13-methyl-3-oxo-tetra-decanoyl-ACP + CO2  (cytosol)
   Genes: g.2602.peg.1204 and g.2602.peg.1787

51. 13-methyl-3-oxo-tetra-decanoyl-ACPNADP+ oxidoreductase
   H+ + NADPH + 13-methyl-3-oxo-tetra-decanoyl-ACP <-> 13-methyl-3-hydroxy-tetra-decanoyl-ACP + NADP+  (cytosol)
   Genes: g.2602.peg.661 or g.2602.peg.466 or g.2602.peg.1305

52. 13-methyl-3-hydroxy-tetra-decanoyl-ACP hydro-lyase
   13-methyl-3-hydroxy-tetra-decanoyl-ACP -> H2O + 13-methyl-trans-tetra-dec-2-enoyl-ACP  (cytosol)
   Genes: unknown gene

53. 13-methyl-trans-tetra-dec-2-enoyl-ACPNAD+ oxidoreductase (A-specific)
   H+ + 13-methyl-trans-tetra-dec-2-enoyl-ACP + NADH -> 13-methyl-tetra-decanoyl-ACP + NAD+  (cytosol)
   Genes: unknown gene

54. 13-methyl-tetra-decanoyl-ACPmalonyl-[acyl-carrier-protein] C-acyltransferase (decarboxylating)
   H+ + Malonyl-[acyl-carrier protein] + 13-methyl-tetra-decanoyl-ACP -> acyl carrier protein + 15-methyl-3-oxo-hexa-decanoyl-ACP + CO2  (cytosol)
   Genes: g.2602.peg.1787 and g.2602.peg.1204

55. 15-methyl-3-oxo-hexa-decanoyl-ACPNADP+ oxidoreductase
   H+ + NADPH + 15-methyl-3-oxo-hexa-decanoyl-ACP <-> 15-methyl-3-hydroxy-hexa-decanoyl-ACP + NADP+  (cytosol)
   Genes: g.2602.peg.466 or g.2602.peg.1305 or g.2602.peg.661

56. 15-methyl-3-hydroxy-hexa-decanoyl-ACP hydro-lyase
   15-methyl-3-hydroxy-hexa-decanoyl-ACP -> H2O + 15-methyl-trans-hexa-dec-2-enoyl-ACP  (cytosol)
   Genes: unknown gene

57. 15mtpalm2eACP[c][e]:nad[c]P+ oxidoreductase (A-specific)
   H+ + 15-methyl-trans-hexa-dec-2-enoyl-ACP + NADPH -> NADP+ + 15-methyl-hexa-decanoyl-ACP  (cytosol)
   Genes: unknown gene

58. 4-methyl-3-oxo-hexanoyl-ACPmalonyl-[acyl-carrier-protein] C-acyltransferase (decarboxylating)
   H+ + 2-methylbutanoyl-ACP,2-methylbutyryl-ACP + Malonyl-[acyl-carrier protein] -> acyl carrier protein + 4-methyl-3-oxo-hexanoyl-ACP + CO2  (cytosol)
   Genes: g.2602.peg.1787 and g.2602.peg.1204

59. 4-methyl-3-oxo-hexanoyl-ACPNADP+ oxidoreductase
   H+ + NADPH + 4-methyl-3-oxo-hexanoyl-ACP <-> 4-methyl-3-hydroxy-hexanoyl-ACP + NADP+  (cytosol)
   Genes: g.2602.peg.661 or g.2602.peg.1305 or g.2602.peg.466

60. 4-methyl-3-hydroxy-hexanoyl-ACP hydro-lyase
   4-methyl-3-hydroxy-hexanoyl-ACP -> H2O + 4-methyl-trans-hex-2-enoyl-ACP  (cytosol)
   Genes: unknown gene

61. 4mthex2eACP[c][e]:nad[c]P+ oxidoreductase (A-specific)
   H+ + 4-methyl-trans-hex-2-enoyl-ACP + NADPH -> NADP+ + 4-methyl-hexanoyl-ACP  (cytosol)
   Genes: unknown gene

62. 4-methyl-hexanoyl-ACPmalonyl-[acyl-carrier-protein] C-acyltransferase (decarboxylating)
   H+ + Malonyl-[acyl-carrier protein] + 4-methyl-hexanoyl-ACP -> acyl carrier protein + 6-methyl-3-oxo-octanoyl-ACP + CO2  (cytosol)
   Genes: g.2602.peg.1787 and g.2602.peg.1204

63. 6-methyl-3-oxo-octanoyl-ACPNADP+ oxidoreductase
   H+ + NADPH + 6-methyl-3-oxo-octanoyl-ACP <-> 6-methyl-3-hydroxy-octanoyl-ACP + NADP+  (cytosol)
   Genes: g.2602.peg.1305 or g.2602.peg.466 or g.2602.peg.661

64. 6-methyl-3-hydroxy-octanoyl-ACP hydro-lyase
   6-methyl-3-hydroxy-octanoyl-ACP -> H2O + 6-methyl-trans-oct-2-enoyl-ACP  (cytosol)
   Genes: unknown gene

65. 6-methyl-trans-oct-2-enoyl-ACPNAD+ oxidoreductase (A-specific)
   H+ + 6-methyl-trans-oct-2-enoyl-ACP + NADH -> 6-methyl-octanoyl-ACP + NAD+  (cytosol)
   Genes: unknown gene

66. 6-methyl-octanoyl-ACPmalonyl-[acyl-carrier-protein] C-acyltransferase (decarboxylating)
   H+ + Malonyl-[acyl-carrier protein] + 6-methyl-octanoyl-ACP -> acyl carrier protein + 8-methyl-3-oxo-decanoyl-ACP + CO2  (cytosol)
   Genes: g.2602.peg.1204 and g.2602.peg.1787

67. 8-methyl-3-oxo-decanoyl-ACPNADP+ oxidoreductase
   H+ + NADPH + 8-methyl-3-oxo-decanoyl-ACP <-> 8-methyl-3-hydroxy-decanoyl-ACP + NADP+  (cytosol)
   Genes: g.2602.peg.466 or g.2602.peg.1305 or g.2602.peg.661

68. 8-methyl-3-hydroxy-decanoyl-ACP hydro-lyase
   8-methyl-3-hydroxy-decanoyl-ACP -> H2O + 8-methyl-trans-dec-2-enoyl-ACP  (cytosol)
   Genes: unknown gene

69. 8-methyl-trans-dec-2-enoyl-ACPNAD+ oxidoreductase (A-specific)
   H+ + 8-methyl-trans-dec-2-enoyl-ACP + NADH -> 8-methyl-decanoyl-ACP + NAD+  (cytosol)
   Genes: unknown gene

70. 8-methyl-decanoyl-ACPmalonyl-[acyl-carrier-protein] C-acyltransferase (decarboxylating)
   H+ + Malonyl-[acyl-carrier protein] + 8-methyl-decanoyl-ACP -> acyl carrier protein + 10-methyl-3-oxo-dodecanoyl-ACP + CO2  (cytosol)
   Genes: g.2602.peg.1787 and g.2602.peg.1204

71. 10-methyl-3-oxo-dodecanoyl-ACPNADP+ oxidoreductase
   H+ + NADPH + 10-methyl-3-oxo-dodecanoyl-ACP <-> 10-methyl-3-hydroxy-dodecanoyl-ACP + NADP+  (cytosol)
   Genes: g.2602.peg.466 or g.2602.peg.1305 or g.2602.peg.661

72. 10-methyl-3-hydroxy-dodecanoyl-ACP hydro-lyase
   10-methyl-3-hydroxy-dodecanoyl-ACP -> H2O + 10-methyl-trans-dodec-2-enoyl-ACP  (cytosol)
   Genes: unknown gene

73. 10mtddec2eACP[c][e]:nad[c]P+ oxidoreductase (A-specific)
   H+ + 10-methyl-trans-dodec-2-enoyl-ACP + NADPH -> NADP+ + 10-methyl-dodecanoyl-ACP  (cytosol)
   Genes: unknown gene

74. 10-methyl-dodecanoyl-ACPmalonyl-[acyl-carrier-protein] C-acyltransferase (decarboxylating)
   H+ + Malonyl-[acyl-carrier protein] + 10-methyl-dodecanoyl-ACP -> acyl carrier protein + 12-methyl-3-oxo-tetra-decanoyl-ACP + CO2  (cytosol)
   Genes: g.2602.peg.1787 and g.2602.peg.1204

75. 12-methyl-3-oxo-tetra-decanoyl-ACPNADP+ oxidoreductase
   H+ + NADPH + 12-methyl-3-oxo-tetra-decanoyl-ACP <-> 12-methyl-3-hydroxy-tetra-decanoyl-ACP + NADP+  (cytosol)
   Genes: g.2602.peg.661 or g.2602.peg.1305 or g.2602.peg.466

76. 12-methyl-3-hydroxy-tetra-decanoyl-ACP hydro-lyase
   12-methyl-3-hydroxy-tetra-decanoyl-ACP -> H2O + 12-methyl-trans-tetra-dec-2-enoyl-ACP  (cytosol)
   Genes: unknown gene

77. 12-methyl-trans-tetra-dec-2-enoyl-ACPNAD+ oxidoreductase (A-specific)
   H+ + 12-methyl-trans-tetra-dec-2-enoyl-ACP + NADH -> 12-methyl-tetra-decanoyl-ACP + NAD+  (cytosol)
   Genes: unknown gene

78. 12-methyl-tetra-decanoyl-ACPmalonyl-[acyl-carrier-protein] C-acyltransferase (decarboxylating)
   H+ + Malonyl-[acyl-carrier protein] + 12-methyl-tetra-decanoyl-ACP -> acyl carrier protein + 14-methyl-3-oxo-hexa-decanoyl-ACP + CO2  (cytosol)
   Genes: g.2602.peg.1787 and g.2602.peg.1204

79. 14-methyl-3-oxo-hexa-decanoyl-ACPNADP+ oxidoreductase
   H+ + NADPH + 14-methyl-3-oxo-hexa-decanoyl-ACP <-> 14-methyl-3-hydroxy-hexa-decanoyl-ACP + NADP+  (cytosol)
   Genes: g.2602.peg.466 or g.2602.peg.1305 or g.2602.peg.661

80. 14-methyl-3-hydroxy-hexa-decanoyl-ACP hydro-lyase
   14-methyl-3-hydroxy-hexa-decanoyl-ACP -> H2O + 14-methyl-trans-hexa-dec-2-enoyl-ACP  (cytosol)
   Genes: unknown gene

81. 14mtpalm2eACP[c][e]:nad[c]P+ oxidoreductase (A-specific)
   H+ + 14-methyl-trans-hexa-dec-2-enoyl-ACP + NADPH -> NADP+ + 14-methyl-hexa-decanoyl-ACP  (cytosol)
   Genes: unknown gene

82. 4-methyl-pentanoyl-ACPmalonyl-[acyl-carrier-protein] C-acyltransferase (decarboxylating)
   H+ + Malonyl-[acyl-carrier protein] + 4-methyl-pentanoyl-ACP -> acyl carrier protein + 6-methyl-3-oxo-heptanoyl-ACP + CO2  (cytosol)
   Genes: g.2602.peg.1787 and g.2602.peg.1204

83. 6-methyl-3-oxo-heptanoyl-ACPNADP+ oxidoreductase
   H+ + NADPH + 6-methyl-3-oxo-heptanoyl-ACP <-> NADP+ + 6-methyl-3-hydroxy-heptanoyl-ACP  (cytosol)
   Genes: g.2602.peg.1305 or g.2602.peg.466 or g.2602.peg.661

84. 6-methyl-heptanoyl-ACPmalonyl-[acyl-carrier-protein] C-acyltransferase (decarboxylating)
   H+ + Malonyl-[acyl-carrier protein] + 6-methyl-heptanoyl-ACP -> acyl carrier protein + 8-methyl-3-oxo-nonanoyl-ACP + CO2  (cytosol)
   Genes: g.2602.peg.1204 and g.2602.peg.1787

85. 8-methyl-3-oxo-nonanoyl-ACPNADP+ oxidoreductase
   H+ + NADPH + 8-methyl-3-oxo-nonanoyl-ACP <-> NADP+ + 8-methyl-3-hydroxy-nonanoyl-ACP  (cytosol)
   Genes: g.2602.peg.1305 or g.2602.peg.466 or g.2602.peg.661

86. 8-methyl-nonanoyl-ACPmalonyl-[acyl-carrier-protein] C-acyltransferase (decarboxylating)
   H+ + Malonyl-[acyl-carrier protein] + 8-methyl-nonanoyl-ACP -> acyl carrier protein + 10-methyl-3-oxo-undecanoyl-ACP + CO2  (cytosol)
   Genes: g.2602.peg.1787 and g.2602.peg.1204

87. 10-methyl-3-oxo-undecanoyl-ACPNADP+ oxidoreductase
   H+ + NADPH + 10-methyl-3-oxo-undecanoyl-ACP <-> NADP+ + 10-methyl-3-hydroxy-undecanoyl-ACP  (cytosol)
   Genes: g.2602.peg.661 or g.2602.peg.466 or g.2602.peg.1305

88. 3-hydroxyacyl-CoA dehydrogenase (acetoacetyl-CoA), EC 1.1.1.35
   H+ + NADH + Acetoacetyl-CoA <-> NAD+ + (S)-3-hydroxybutanoyl-CoA(4-)  (cytosol)

89. 3-hydroxyacyl-CoA dehydratase (3-hydroxybutanoyl-CoA), EC 4.2.1.150, 4.2.1.17, 4.2.1.55
   (S)-3-hydroxybutanoyl-CoA(4-) <-> H2O + crotonoyl-CoA(4-)  (cytosol)

90. beta-ketoacyl-ACP synthase, EC 2.3.1.-, 2.3.1.179, 2.3.1.180
   H+ + Malonyl-[acyl-carrier protein] + Acetyl-ACP -> acyl carrier protein + Acetoacetyl-ACP + CO2  (cytosol)
   Genes: g.2602.peg.1787 and g.2602.peg.1204

91. 3-oxoacyl-[acyl-carrier-protein] reductase (n-C4:0), EC 1.1.1.100
   H+ + NADPH + Acetoacetyl-ACP <-> (3R)-3-Hydroxyacyl-[acyl-carrier protein] + NADP+  (cytosol)
   Genes: g.2602.peg.661 or g.2602.peg.1305 or g.2602.peg.466

92. 3-hydroxyacyl-[acyl-carrier-protein] dehydratase (n-C4:0), EC 4.2.1.58
   (3R)-3-Hydroxyacyl-[acyl-carrier protein] -> H2O + But-2-enoyl-[acyl-carrier protein]  (cytosol)

93. enoyl-[acyl-carrier-protein] reductase (NADH) (n-C4:0), EC 2.3.1.-
   H+ + But-2-enoyl-[acyl-carrier protein] + NADH -> Butyryl-ACP (n-C4:0ACP) + NAD+  (cytosol)

94. 3-oxoacyl-[acyl-carrier-protein] synthase (n-C6:0), EC 2.3.1.86
   H+ + Malonyl-[acyl-carrier protein] + Butyryl-ACP (n-C4:0ACP) -> acyl carrier protein + 3-Oxohexanoyl-[acyl-carrier protein] + CO2  (cytosol)
   Genes: g.2602.peg.1787 and g.2602.peg.1204

95. 3-oxoacyl-[acyl-carrier-protein] reductase (n-C6:0), EC 1.1.1.100, 2.3.1.-, 2.3.1.85
   H+ + NADPH + 3-Oxohexanoyl-[acyl-carrier protein] <-> (R)-3-Hydroxyhexanoyl-[acyl-carrier protein] + NADP+  (cytosol)
   Genes: g.2602.peg.661 or g.2602.peg.1305 or g.2602.peg.466

96. 3-hydroxyacyl-[acyl-carrier-protein] dehydratase (n-C6:0), EC 2.3.1.-, 2.3.1.85, 2.3.1.86
   (R)-3-Hydroxyhexanoyl-[acyl-carrier protein] -> H2O + trans-Hex-2-enoyl-[acyl-carrier protein]  (cytosol)

97. enoyl-[acyl-carrier-protein] reductase (NADH) (n-C6:0), EC 2.3.1.-
   H+ + trans-Hex-2-enoyl-[acyl-carrier protein] + NADH -> Hexanoyl-ACP (n-C6:0ACP) + NAD+  (cytosol)

98. 3-oxoacyl-[acyl-carrier-protein] synthase (n-C8:0), EC 2.3.1.86
   H+ + Malonyl-[acyl-carrier protein] + Hexanoyl-ACP (n-C6:0ACP) -> acyl carrier protein + 3-Oxooctanoyl-[acyl-carrier protein] + CO2  (cytosol)
   Genes: g.2602.peg.1204 and g.2602.peg.1787

99. 3-oxoacyl-[acyl-carrier-protein] reductase (n-C8:0), EC 1.1.1.100, 2.3.1.-, 2.3.1.85
   H+ + NADPH + 3-Oxooctanoyl-[acyl-carrier protein] <-> (R)-3-Hydroxyoctanoyl-[acyl-carrier protein] + NADP+  (cytosol)
   Genes: g.2602.peg.661 or g.2602.peg.1305 or g.2602.peg.466

100. 3-hydroxyacyl-[acyl-carrier-protein] dehydratase (n-C8:0), EC 2.3.1.-, 2.3.1.85, 2.3.1.86
   (R)-3-Hydroxyoctanoyl-[acyl-carrier protein] -> H2O + trans-Oct-2-enoyl-[acyl-carrier protein]  (cytosol)

101. enoyl-[acyl-carrier-protein] reductase (NADH) (n-C8:0), EC 2.3.1.-
   H+ + trans-Oct-2-enoyl-[acyl-carrier protein] + NADH -> Octanoyl-ACP (n-C8:0ACP) + NAD+  (cytosol)

102. 3-oxoacyl-[acyl-carrier-protein] synthase (n-C10:0), EC 2.3.1.86
   H+ + Malonyl-[acyl-carrier protein] + Octanoyl-ACP (n-C8:0ACP) -> acyl carrier protein + 3-Oxodecanoyl-[acyl-carrier protein] + CO2  (cytosol)
   Genes: g.2602.peg.1204 and g.2602.peg.1787

103. 3-oxoacyl-[acyl-carrier-protein] reductase (n-C10:0), EC 1.1.1.100, 2.3.1.-, 2.3.1.85
   H+ + 3-Oxodecanoyl-[acyl-carrier protein] + NADPH <-> (R)-3-Hydroxydecanoyl-[acyl-carrier protein] + NADP+  (cytosol)
   Genes: g.2602.peg.661 or g.2602.peg.466 or g.2602.peg.1305

104. 3-hydroxyacyl-[acyl-carrier-protein] dehydratase (n-C10:0), EC 2.3.1.-, 2.3.1.85, 2.3.1.86
   (R)-3-Hydroxydecanoyl-[acyl-carrier protein] -> H2O + trans-Dec-2-enoyl-[acyl-carrier protein]  (cytosol)

105. enoyl-[acyl-carrier-protein] reductase (NADH) (n-C10:0), EC 2.3.1.-
   H+ + trans-Dec-2-enoyl-[acyl-carrier protein] + NADH -> Decanoyl-ACP (n-C10:0ACP) + NAD+  (cytosol)

106. 3-oxoacyl-[acyl-carrier-protein] synthase (n-C12:0), EC 2.3.1.86
   H+ + Malonyl-[acyl-carrier protein] + Decanoyl-ACP (n-C10:0ACP) -> acyl carrier protein + 3-Oxododecanoyl-[acyl-carrier protein] + CO2  (cytosol)
   Genes: g.2602.peg.1204 and g.2602.peg.1787

107. 3-oxoacyl-[acyl-carrier-protein] reductase (n-C12:0), EC 1.1.1.100, 2.3.1.-, 2.3.1.85
   H+ + NADPH + 3-Oxododecanoyl-[acyl-carrier protein] <-> (R)-3-Hydroxydodecanoyl-[acyl-carrier protein] + NADP+  (cytosol)
   Genes: g.2602.peg.661 or g.2602.peg.1305 or g.2602.peg.466

108. 3-hydroxyacyl-[acyl-carrier-protein] dehydratase (n-C12:0), EC 2.3.1.-, 2.3.1.85, 2.3.1.86
   (R)-3-Hydroxydodecanoyl-[acyl-carrier protein] -> H2O + trans-Dodec-2-enoyl-[acyl-carrier protein]  (cytosol)

109. enoyl-[acyl-carrier-protein] reductase (NADH) (n-C12:0), EC 2.3.1.-
   H+ + trans-Dodec-2-enoyl-[acyl-carrier protein] + NADH -> Dodecanoyl-ACP (n-C12:0ACP) + NAD+  (cytosol)

Genes: g.2602.peg.661, g.2602.peg.466, g.2602.peg.1305, g.2602.peg.1204, g.2602.peg.1787

Subsystem: Fatty acid synthesis